L-lysine biosynthesis V in an organism or community that the file does not name
Subsystem of B_producta (DriesClose/Validation-PaRMMoSaHN), a genome-scale metabolic model of an organism or community that the file does not name. It holds 12 reactions and 4 genes.

reaction | equation | compartment | EC | gene rule | PMID
rxn00202_c0: acetyl-CoA:2-oxoglutarate C-acetyltransferase (thioester-hydrolysing, carboxymethyl forming) | H+ + CoA + Homocitrate <=> H2O + 2-Oxoglutarate + Acetyl-CoA | cytosol | 2.3.3.14, 4.1.3.21 | - | -
rxn01423_c0: L-2-Aminoadipate:2-oxoglutarate aminotransferase | 2-Oxoglutarate + L-2-Aminoadipate <=> L-Glutamate + 2-Oxoadipate | cytosol | 2.6.1.39 | OCPOBL_06620 or OCPOBL_06625 | -
rxn00505_c0: Isocitrate:NAD+ oxidoreductase (decarboxylating) | NAD + Isocitrate => CO2 + NADH + 2-Oxoglutarate | cytosol | 1.1.1.87, 1.1.1.286 | OCPOBL_03985 | -
rxn01419_c0: (1R,2S)-1-hydroxybutane-1,2,4-tricarboxylate:NAD+ oxidoreductase (decarboxylating) | NAD + Homoisocitrate => CO2 + NADH + 2-Oxoadipate | cytosol | 1.1.1.87, 1.1.1.286 | OCPOBL_03985 | -
rxn02466_c0: 2-Hydroxybutane-1,2,4-tricarboxylate hydro-lyase | Homocitrate <=> H2O + cis-Homoaconitate | cytosol | 4.2.1.114 | - | -
rxn03034_c0: Homoisocitrate hydro-lyase | Homoisocitrate <=> H2O + cis-Homoaconitate | cytosol | 4.2.1.36 | OCPOBL_09740 | -
rxn10595_c0: (R)-(homo)2citrate dehydratase | (R)-(homo)2citrate <=> H2O + cis-(homo)2aconitate | cytosol | 4.2.1.114 | - | -
rxn10468_c0: cis-(homo)2aconitate hydrolase | H2O + cis-(homo)2aconitate <=> (-)threo-iso(homo)2citrate | cytosol | 4.2.1.114 | - | -
rxn10596_c0: (R)-(homo)3citrate dehydratase | (R)-(homo)3citrate <=> H2O + cis-(homo)3aconitate | cytosol | 4.2.1.114 | - | -
rxn10469_c0: cis-(homo)3aconitate hydrolase | H2O + cis-(homo)3aconitate <=> (-)threo-iso(homo)3citrate | cytosol | 4.2.1.114 | - | -
rxn15056_c0: Isocitrate:NAD+ oxidoreductase (decarboxylating) | NAD + D-threo-Isocitric acid => CO2 + NADH + 2-Oxoglutarate | cytosol | 1.1.1.87, 1.1.1.286 | OCPOBL_03985 | -
rxn15057_c0: Isocitrate:NAD+ oxidoreductase (decarboxylating) | NAD + D-erythro-Isocitric acid => CO2 + NADH + 2-Oxoglutarate | cytosol | 1.1.1.87, 1.1.1.286 | OCPOBL_03985 | -